Organism: Mus musculus
Category: Metabolic

## Description
A triglyceride (TG, triacylglycerol, TAG, or triacylglyceride) is an ester derived from glycerol and three fatty acids. Triglycerides are the main constituents of body fat in humans and other animals, as well as vegetable fat. They are also present in the blood to enable the bidirectional transference of adipose fat and blood glucose from the liver, and are a major component of human skin oils (Wikipedia). De novo biosynthesis of triglycerides is also known as the phosphatidic acid pathway, and it is mainly associated with the liver and adipose tissue. All membrane-localized enzymes are coloured dark green in the image. First, dihydroxyacetone phosphate (or glycerone phosphate) from glycolysis is used by the cytosolic enzyme glycerol-3-phosphate dehydrogenase [NAD(+)] to synthesize sn-glycerol 3-phosphate. Second, the mitochondrial outer membrane enzyme glycerol-3-phosphate acyltransferase esterifies an acyl-group to the sn-1 position of sn-glycerol 3-phosphate to form 1-acyl-sn-glycerol 3-phosphate (lysophosphatidic acid or LPA). The next three steps are localized to the endoplasmic reticulum membrane. The enzyme 1-acyl-sn-glycerol-3-phosphate acyltransferase converts LPA into phosphatidic acid (1,2-diacyl-sn-glycerol 3-phosphate) by esterifying an acyl-group to the sn-2 position of the glycerol backbone. Next, magnesium-dependent phosphatidate phosphatase catalyzes the conversion of phosphatidic acid into diacylglycerol. Last, the enzyme diacylglycerol O-acyltransferase synthesizes triacylglycerol from diacylglycerol and a fatty acyl-CoA.

## Proteins
Diacylglycerol O-acyltransferase 1 (Dgat1, Q9Z2A7); Glycerol-3-phosphate acyltransferase 1, mitochondrial (Gpam, Q61586); Phosphatidate phosphatase LPIN1 (Lpin1, Q91ZP3); 1-acyl-sn-glycerol-3-phosphate acyltransferase beta (Agpat2, Q8K3K7); Glycerol-3-phosphate dehydrogenase [NAD(+)], cytoplasmic (Gpd1, P13707)

## Metabolites
Coenzyme A; DG(19:0/i-21:0/0:0); Dihydroxyacetone phosphate; Glycerol 3-phosphate; Hydrogen Ion; Isoheneicosanoyl-CoA; LPA(19:0/0:0); NAD; NADH; Nonadecanoyl-CoA; PA(19:0/i-21:0); Phosphate; TG(19:0/i-21:0/i-21:0); Water

## Reactions and transport
1. NADH + Dihydroxyacetone phosphate + Hydrogen Ion => NAD + Glycerol 3-phosphate; catalyst: Glycerol-3-phosphate dehydrogenase [NAD(+)], cytoplasmic (Gpd1)
2. Nonadecanoyl-CoA + Glycerol 3-phosphate => Coenzyme A + LPA(19:0/0:0); catalyst: Glycerol-3-phosphate acyltransferase 1, mitochondrial (Gpam)
3. Transport: LPA(19:0/0:0) [Mitochondrial Outer Membrane] => LPA(19:0/0:0) [Endoplasmic Reticulum Membrane]
4. Isoheneicosanoyl-CoA + LPA(19:0/0:0) => Coenzyme A + PA(19:0/i-21:0); catalyst: 1-acyl-sn-glycerol-3-phosphate acyltransferase beta (Agpat2)
5. Water + PA(19:0/i-21:0) => DG(19:0/i-21:0/0:0) + Phosphate; catalyst: Phosphatidate phosphatase LPIN1 (Lpin1)
6. Isoheneicosanoyl-CoA + DG(19:0/i-21:0/0:0) => TG(19:0/i-21:0/i-21:0) + Coenzyme A; catalyst: Diacylglycerol O-acyltransferase 1 (Dgat1)

## Linked pathways
Glycolysis via Dihydroxyacetone phosphate

Pathway: De Novo Triacylglycerol Biosynthesis TG(19:0/i-21:0/i-21:0) (SMP0101731, PW102771)